L_lactis_3A (DriesClose/Validation-PaRMMoSaHN): PWY-8359
Organism: an organism or community that the file does not name
5 reactions and 3 genes.

- L-Serine + Homocysteine ⇌ H2O + Cystathionine in the cytosol. L-Serine hydro-lyase (adding homocysteine) (EC 4.2.1.22, 4.2.1.21), encoded by EABAIN_02550 or EABAIN_04235.
- L-Serine + Selenohomocysteine ⇌ H2O + Selenocystathionine in the cytosol. L-Serine hydro-lyase (adding homocysteine) (EC 4.2.1.22, 4.2.1.21), encoded by EABAIN_02550 or EABAIN_04235.
- L-Serine + Homocysteine ⇌ H2O + (2R)-2-azaniumyl-4-{[(2R)-2-azaniumyl-2-carboxylatoethyl]sulfanyl}butanoate in the cytosol. L-serine hydro-lyase (adding homocysteine; L-cystathionine-forming) (EC 4.2.1.22, 4.2.1.21), encoded by EABAIN_02550 or EABAIN_04235.
- L-Cysteine + Sulfite → H+ + H2S + L-Cysteate in the cytosol. L-cysteine hydrogen-sulfide-lyase (adding sulfite; L-cysteate-forming) (EC 4.4.1.10), encoded by EABAIN_08855.
- H+ + L-Serine + H2S ⇌ H2O + L-Cysteine in the cytosol. L-serine hydro-lyase (adding hydrogen sulfide, L-cysteine-forming) (EC 4.2.1.22, 4.2.1.21), encoded by EABAIN_02550 or EABAIN_04235.

Genes: EABAIN_08855, EABAIN_02550, EABAIN_04235